# Degradation of aromatic compounds - Antarcticibacterium flavum
KEGG pathway afla01220
Organism: Antarcticibacterium flavum (Prokaryotes > Bacteria > Bacteroidota > Antarcticibacterium)
Derived from the reference map by orthology, which does not show that the pathway is active here.
Class: Pathway map

[Reactions]
Catechol => 2-Hydroxymuconate semialdehyde. Catechol + Oxygen <=> 2-Hydroxymuconate semialdehyde (R00816, EC 1.13.11.2). Catalysed by catechol 2,3-dioxygenase: FHG64_04680.
4-Methylcatechol => 2-Hydroxy-5-methyl-cis,cis-muconic semialdehyde. 4-Methylcatechol + Oxygen <=> 2-Hydroxy-5-methyl-cis,cis-muconic semialdehyde (R05295, EC 1.13.11.2). Catalysed by catechol 2,3-dioxygenase: FHG64_04680.
2-Carboxy-2,5-dihydro-5-oxofuran-2-acetate => 2-Oxo-2,3-dihydrofuran-5-acetate. 2-Carboxy-2,5-dihydro-5-oxofuran-2-acetate <=> 2-Oxo-2,3-dihydrofuran-5-acetate + CO2 (R03470, EC 4.1.1.44). Catalysed by 4-carboxymuconolactone decarboxylase: FHG64_13310.
2,3-Dihydroxytoluene => 2-Hydroxy-6-keto-2,4-heptadienoate. 2,3-Dihydroxytoluene + Oxygen <=> 2-Hydroxy-6-keto-2,4-heptadienoate (R04089, EC 1.13.11.2). Catalysed by catechol 2,3-dioxygenase: FHG64_04680.
epsilon-Caprolactone => 6-Hydroxyhexanoic acid. epsilon-Caprolactone + H2O <=> 6-Hydroxyhexanoic acid (R03751, EC 3.1.1.17). Catalysed by gluconolactonase: FHG64_17465.
6-Hydroxyhexanoic acid => Adipate semialdehyde. 6-Hydroxyhexanoic acid + NADP+ <=> Adipate semialdehyde + NADPH + H+ (R05231, EC 1.1.1.2). Catalysed by alcohol dehydrogenase (NADP+): FHG64_02240.
3-Vinylcatechol => 2-Hydroxy-6-oxoocta-2,4,7-trienoate. 3-Vinylcatechol + Oxygen <=> 2-Hydroxy-6-oxoocta-2,4,7-trienoate (R05404, EC 1.13.11.2). Catalysed by catechol 2,3-dioxygenase: FHG64_04680.
